SRR9205580.asm1 (Gibbons-Lab/2021_microbiome_course_data): Transport of unknown mechanism
Organism: an organism or community that the file does not name
3 reactions.
The model file names no subsystems; reactions are grouped by the subsystem or pathway that their identifiers have in BiGG, VMH, KEGG or MetaCyc, so a group may be only a fragment of its pathway.

- Acetamide [extracellular space] => Acetamide [cytosol]. Acetamide transport, extracellular, no gene assigned.
- Biotin [cytosol] <=> Biotin [extracellular space]. Release of biotin across the basolatral membrane, no gene assigned.
- 2,3-Dihydroxybenzoate [cytosol] + H+ [cytosol] => 2,3-dihydroxybenzoate [extracellular space]. DH23t, no gene assigned.